Terpenoid backbone biosynthesis in Streptococcus pneumoniae 8190 05
Subsystem of AGORA2 Streptococcus pneumoniae 8190 05, a genome-scale metabolic model of Streptococcus pneumoniae 8190 05, version 2.01. It holds 9 reactions and 1 gene.

1. 1-deoxy-D-xylulose 5-phosphate synthase, EC 4.1.3.37
   Glyceraldehyde 3-phosphate + H+ + Pyruvate => CO2 + 1-deoxy-D-xylulose 5-phosphate  (cytosol)

2. 1-deoxy-D-xylulose reductoisomerase, EC 1.1.1.267
   1-deoxy-D-xylulose 5-phosphate + H+ + NADPH => 2-C-methyl-D-erythritol 4-phosphate + NADP+  (cytosol)

3. 2-C-methyl-D-erythritol 4-phosphate cytidylyltransferase, EC 2.7.7.60
   2-C-methyl-D-erythritol 4-phosphate + CTP + H+ => 4-(cytidine 5-diphospho)-2-C-methyl-D-erythritol + Diphosphate  (cytosol)
   Genes: CN32_RS09100

4. 4-(cytidine 5-diphospho)-2-C-methyl-D-erythritol kinase, EC 2.7.1.148
   4-(cytidine 5-diphospho)-2-C-methyl-D-erythritol + ATP => 2-phospho-4-(cytidine 5-diphospho)-2-C-methyl-D-erythritol + ADP + H+  (cytosol)

5. 2-C-methyl-D-erythritol 2,4-cyclodiphosphate synthase, EC 4.6.1.12
   2-phospho-4-(cytidine 5-diphospho)-2-C-methyl-D-erythritol => 2-C-methyl-D-erythritol 2,4-cyclodiphosphate + CMP  (cytosol)

6. 2C-methyl-D-erythritol 2,4 cyclodiphosphate dehydratase, EC 1.17.7.1
   2-C-methyl-D-erythritol 2,4-cyclodiphosphate + NADH => 1-hydroxy-2-methyl-2-(E)-butenyl 4-diphosphate + H2O + NAD+  (cytosol)

7. 1-hydroxy-2-methyl-2-(E)-butenyl 4-diphosphate reductase (dmpp), EC 1.17.1.2
   1-hydroxy-2-methyl-2-(E)-butenyl 4-diphosphate + H+ + NADH => Dimethylallyl diphosphate + H2O + NAD+  (cytosol)

8. prenyl transferase, EC 2.5.1.30
   Farnesyl diphosphate + 4 Isopentenyl diphosphate => all-trans-Heptaprenyl diphosphate + 4 Diphosphate  (cytosol)

9. all-trans-Heptaprenyltransferase, EC 2.5.1.90
   all-trans-Heptaprenyl diphosphate + Isopentenyl diphosphate => all-trans-Octaprenyl diphosphate + Diphosphate  (cytosol)